A KEGG organism pathway
Organism: Sporosarcina sp. P37 (Prokaryotes > Bacteria > Bacilli > Sporosarcina)
The steps and any description are KEGG's general ones. This genome's genes are matched to them by orthology.

## Interactions and regulation (reference wiring, genes placed by orthology)
- SporoP37_06830 [cpxR]/SporoP37_07900 [cpxR] induces expression of SporoP37_05395 [amiABC] group (SporoP37_05395 [amiABC], SporoP37_07990 [amiABC], SporoP37_12915 [amiABC], SporoP37_15975 [amiABC]) and SporoP37_03075 [degP].

## Genes
- SporoP37_06830: hypothetical protein [K07662]
- SporoP37_07900: response regulator [K07662]
- SporoP37_05395: N-acetylmuramoyl-L-alanine amidase [K01448; EC 3.5.1.28]
- SporoP37_07990: N-acetylmuramoyl-L-alanine amidase [K01448; EC 3.5.1.28]
- SporoP37_12915: hypothetical protein [K01448; EC 3.5.1.28]
- SporoP37_15975: hypothetical protein [K01448; EC 3.5.1.28]
- SporoP37_03075: serine protease [K04771; EC 3.4.21.107]

The pathway described above: Cationic antimicrobial peptide (CAMP) resistance - Sporosarcina sp. P37
KEGG pathway spop01503
Class: Human Diseases > Drug resistance: antimicrobial

Cationic antimicrobial peptides (CAMPs) play an important role in host defense against microbial infection and are key components of the innate immune response. These are found among all classes of life ranging from prokaryotes to humans. In addition to the natural peptides, thousands of synthetic variants have been produced. CAMPs weaken the integrity of the bacterial inner and outer membranes and subsequently kill bacterial cells. On the other hand, bacteria have developed a number of mechanisms against CAMPs. These resistance mechanisms include decreased affinity to CAMPs by substitution of anionic cell surface constituents with cationic molecules; biosynthesis and crosslinking of cell envelope components; external trapping mechanisms that bind or neutralize the CAMPs by direct secretion of proteins, or the release of CAMPs binding molecules from the host cell surface; membrane efflux pumps; and production of peptidases.
